Pathway: Microbial metabolism in diverse environments - Leptospira borgpetersenii L550
KEGG pathway lbl01120
Organism: Leptospira borgpetersenii L550 (Prokaryotes > Bacteria > Spirochaetota > Leptospira)
The steps and any description are KEGG's general ones. This genome's genes are matched to them by orthology.
Class: Pathway map

[Pentose phosphate pathway, non-oxidative phase, fructose-6P => ribose-5P (module M00007, complete in this genome)]
Step 1: D-Fructose 6-phosphate + D-Glyceraldehyde 3-phosphate <=> D-Erythrose 4-phosphate + D-Xylulose 5-phosphate (R01067, EC 2.2.1.1). Catalysed by transketolase: tktN (LBL_0493), tktC (LBL_1863).
Step 2: D-Erythrose 4-phosphate + D-Fructose 6-phosphate <=> Sedoheptulose 7-phosphate + D-Glyceraldehyde 3-phosphate. Sedoheptulose 7-phosphate + D-Glyceraldehyde 3-phosphate <=> D-Erythrose 4-phosphate + D-Fructose 6-phosphate (R08575, EC 2.2.1.2). Catalysed by transaldolase: mipB (LBL_1551).
Step 3: Sedoheptulose 7-phosphate + D-Glyceraldehyde 3-phosphate <=> D-Ribose 5-phosphate + D-Xylulose 5-phosphate (R01641, EC 2.2.1.1). Catalysed by transketolase: tktN, tktC.
Step 4: D-Xylulose 5-phosphate <=> D-Ribulose 5-phosphate. D-Ribulose 5-phosphate <=> D-Xylulose 5-phosphate (R01529, EC 5.1.3.1). Catalysed by ribulose-phosphate 3-epimerase: rpe (LBL_1661).
Step 5: D-Ribulose 5-phosphate <=> D-Ribose 5-phosphate. D-Ribose 5-phosphate <=> D-Ribulose 5-phosphate (R01056, EC 5.3.1.6). Catalysed by ribose 5-phosphate isomerase B: rpiB (LBL_0316).

[Reductive pentose phosphate cycle (Calvin cycle) (module M00165, partly present)]
Step 1: CO2 + D-Ribulose 1,5-bisphosphate <=> 3-Phospho-D-glycerate. Reaction R00024. No gene is listed for this step.
Step 2: 3-Phospho-D-glycerate <=> 3-Phospho-D-glyceroyl phosphate. ATP + 3-Phospho-D-glycerate <=> ADP + 3-Phospho-D-glyceroyl phosphate (R01512, EC 2.7.2.3). Catalysed by phosphoglycerate kinase: pgk (LBL_1270).
Step 3: 3-Phospho-D-glyceroyl phosphate <=> D-Glyceraldehyde 3-phosphate. D-Glyceraldehyde 3-phosphate + Orthophosphate + NAD+ <=> 3-Phospho-D-glyceroyl phosphate + NADH + H+ (R01061, EC 1.2.1.12). Catalysed by glyceraldehyde 3-phosphate dehydrogenase (phosphorylating): gapA (LBL_1271).
Step 4: D-Glyceraldehyde 3-phosphate <=> Glycerone phosphate (R01015, EC 5.3.1.1). Catalysed by triosephosphate isomerase (TIM): tpiA (LBL_1269).
Step 5: D-Glyceraldehyde 3-phosphate + Glycerone phosphate <=> D-Fructose 1,6-bisphosphate. D-Fructose 1,6-bisphosphate <=> Glycerone phosphate + D-Glyceraldehyde 3-phosphate (R01068, EC 4.1.2.13). Catalysed by fructose-bisphosphate aldolase, class I: LBL_1147.
Step 6: D-Fructose 1,6-bisphosphate <=> D-Fructose 6-phosphate. D-Fructose 1,6-bisphosphate + H2O <=> D-Fructose 6-phosphate + Orthophosphate (R00762, EC 3.1.3.11). Catalysed by fructose-1,6-bisphosphatase I: fbp (LBL_1595).
Step 7: D-Fructose 6-phosphate + D-Glyceraldehyde 3-phosphate <=> D-Erythrose 4-phosphate + D-Xylulose 5-phosphate. Reaction R01067 (tktN, tktC), as in step 1 of module M00007.
Step 8: D-Erythrose 4-phosphate + Glycerone phosphate <=> Sedoheptulose 1,7-bisphosphate. Sedoheptulose 1,7-bisphosphate <=> Glycerone phosphate + D-Erythrose 4-phosphate (R01829, EC 4.1.2.13). Catalysed by fructose-bisphosphate aldolase, class I: LBL_1147.
Step 9: From the product of step 7: D-Erythrose 4-phosphate + D-Fructose 6-phosphate <=> Sedoheptulose 7-phosphate + D-Glyceraldehyde 3-phosphate. Reaction R08575 (mipB), as in step 2 of module M00007.
Step 10: From the product of step 8: Sedoheptulose 1,7-bisphosphate <=> Sedoheptulose 7-phosphate. Reaction R01845. No gene is listed for this step.
Step 11: Sedoheptulose 7-phosphate + D-Glyceraldehyde 3-phosphate <=> D-Ribose 5-phosphate + D-Xylulose 5-phosphate. Reaction R01641 (tktN, tktC), as in step 3 of module M00007.
Step 12: D-Ribose 5-phosphate <=> D-Ribulose 5-phosphate. Reaction R01056 (rpiB), as in step 5 of module M00007.
Step 13: From the product of step 11: D-Xylulose 5-phosphate <=> D-Ribulose 5-phosphate. Reaction R01529 (rpe), as in step 4 of module M00007.
Step 14: D-Ribulose 5-phosphate <=> D-Ribulose 1,5-bisphosphate. Reaction R01523. No gene is listed for this step.

[Pentose phosphate pathway (Pentose phosphate cycle) (module M00004, partly present)]
Step 1: beta-D-Glucose 6-phosphate <=> D-Glucono-1,5-lactone 6-phosphate. Reaction R02736 or R10907. No gene is listed for this step.
Step 2: D-Glucono-1,5-lactone 6-phosphate <=> 6-Phospho-D-gluconate. D-Glucono-1,5-lactone 6-phosphate + H2O <=> 6-Phospho-D-gluconate (R02035, EC 3.1.1.31). Catalysed by 6-phosphogluconolactonase: nagB (LBL_1194).
Step 3: 6-Phospho-D-gluconate <=> D-Ribulose 5-phosphate. Reaction R01528 or R10221. No gene is listed for this step.
Step 4: D-Ribulose 5-phosphate <=> D-Xylulose 5-phosphate. Reaction R01529 (rpe), as in step 4 of module M00007.
Step 5: From the product of step 3: D-Ribulose 5-phosphate <=> D-Ribose 5-phosphate. Reaction R01056 (rpiB), as in step 5 of module M00007.
Step 6: D-Ribose 5-phosphate + D-Xylulose 5-phosphate <=> Sedoheptulose 7-phosphate + D-Glyceraldehyde 3-phosphate. Reaction R01641 (tktN, tktC), as in step 3 of module M00007.
Step 7: Sedoheptulose 7-phosphate + D-Glyceraldehyde 3-phosphate <=> D-Erythrose 4-phosphate + D-Fructose 6-phosphate. Reaction R08575 (mipB), as in step 2 of module M00007.
Step 8: D-Erythrose 4-phosphate + D-Xylulose 5-phosphate <=> D-Fructose 6-phosphate + D-Glyceraldehyde 3-phosphate. Reaction R01067 (tktN, tktC), as in step 1 of module M00007.
Step 9: D-Fructose 6-phosphate <=> alpha-D-Glucose 6-phosphate. alpha-D-Glucose 6-phosphate <=> D-Fructose 6-phosphate (R13199, EC 5.3.1.9). Catalysed by glucose-6-phosphate isomerase: pgi (LBL_2480).
Step 10: alpha-D-Glucose 6-phosphate <=> beta-D-Glucose 6-phosphate (R02739, EC 5.3.1.9). Catalysed by glucose-6-phosphate isomerase: pgi.

[Further reactions]
  (R)-Methylmalonyl-CoA <=> Succinyl-CoA (R00833, EC 5.4.99.2). Catalysed by methylmalonyl-CoA mutase: LBL_4142, sbm (LBL_4143).
  Succinate <=> Fumarate. Quinone + Succinate <=> Hydroquinone + Fumarate (R02164, EC 1.3.5.1). Catalysed by succinate dehydrogenase flavoprotein subunit: sdhA (LBL_1728); succinate dehydrogenase iron-sulfur subunit: sdhB (LBL_1729); succinate dehydrogenase cytochrome b subunit: LBL_1727.
  Fumarate <=> (S)-Malate. (S)-Malate <=> Fumarate + H2O (R01082, EC 4.2.1.2). Catalysed by fumarate hydratase, class II: fumC (LBL_2930).
  L-erythro-3-Methylmalyl-CoA <=> 2-Methylfumaryl-CoA. L-erythro-3-Methylmalyl-CoA <=> 2-Methylfumaryl-CoA + H2O (R05076, EC 4.2.1.148). Catalysed by 2-methylfumaryl-CoA hydratase: maoC (LBL_1859).
  Acetoacetyl-CoA <=> Acetyl-CoA. 2 Acetyl-CoA <=> CoA + Acetoacetyl-CoA (R00238, EC 2.3.1.16, 2.3.1.9). Catalysed by acetyl-CoA C-acetyltransferase: paaJ-5 (LBL_0162), paaJ-2 (LBL_2507), paaJ-1 (LBL_2528); acetyl-CoA acyltransferase: paaJ-3 (LBL_2014).
  Oxaloacetate <=> (S)-Malate. (S)-Malate + NAD+ <=> Oxaloacetate + NADH + H+ (R00342, EC 1.1.1.37). Catalysed by malate dehydrogenase: mdh (LBL_1410).
  Succinate <=> Succinyl-CoA. ATP + Succinate + CoA <=> ADP + Orthophosphate + Succinyl-CoA (R00405, EC 6.2.1.5). Catalysed by succinyl-CoA synthetase alpha subunit: sucD (LBL_0833); succinyl-CoA synthetase beta subunit: sucC (LBL_0834).
  2-Oxoglutarate <=> Isocitrate. Isocitrate + NADP+ <=> 2-Oxoglutarate + CO2 + NADPH + H+ (R00267, EC 1.1.1.42). Catalysed by isocitrate dehydrogenase: leuB-2 (LBL_0271), icdA (LBL_2872).
  Isocitrate <=> cis-Aconitate. Isocitrate <=> cis-Aconitate + H2O (R01900, EC 4.2.1.3). Catalysed by aconitate hydratase: acnA (LBL_4254).
  cis-Aconitate <=> Citrate. Citrate <=> cis-Aconitate + H2O (R01325, EC 4.2.1.3). Catalysed by aconitate hydratase: acnA.
  Crotonoyl-CoA <=> (2S)-Ethylmalonyl-CoA. (2S)-Ethylmalonyl-CoA + NADP+ <=> Crotonoyl-CoA + CO2 + NADPH + H+ (R09291, EC 1.3.1.85). Catalysed by crotonyl-CoA carboxylase/reductase: LBL_0505.
  (2R)-Ethylmalonyl-CoA <=> (2S)-Methylsuccinyl-CoA (R09292, EC 5.4.99.63). Catalysed by ethylmalonyl-CoA mutase: meaA (LBL_4062).
  (2S)-Methylsuccinyl-CoA <=> 2-Methylfumaryl-CoA. (2S)-Methylsuccinyl-CoA + Electron-transferring flavoprotein <=> 2-Methylfumaryl-CoA + Reduced electron-transferring flavoprotein (R09293, EC 1.3.8.12). Catalysed by (2S)-methylsuccinyl-CoA dehydrogenase: LBL_0703.
  Oxaloacetate + Acetyl-CoA <=> Citrate. Citrate + CoA <=> Acetyl-CoA + H2O + Oxaloacetate (R00351, EC 2.3.3.1). Catalysed by citrate synthase: gltA-2 (LBL_0574), gltA-1 (LBL_2331).
  Isocitrate <=> Oxalosuccinate. Isocitrate + NADP+ <=> Oxalosuccinate + NADPH + H+ (R01899, EC 1.1.1.42). Catalysed by isocitrate dehydrogenase: leuB-2, icdA.
  Oxalosuccinate <=> 2-Oxoglutarate. Oxalosuccinate <=> 2-Oxoglutarate + CO2 (R00268, EC 1.1.1.42). Catalysed by isocitrate dehydrogenase: leuB-2, icdA.
  2-Oxoglutarate <=> L-Glutamate. L-Glutamate + NADP+ + H2O <=> 2-Oxoglutarate + Ammonia + NADPH + H+ (R00248, EC 1.4.1.13). Catalysed by glutamate synthase (NADPH) large chain: gltB (LBL_2337).
  Glycine <=> L-Serine. 5,10-Methylenetetrahydrofolate + Glycine + H2O <=> Tetrahydrofolate + L-Serine (R00945, EC 2.1.2.1). Catalysed by glycine hydroxymethyltransferase: glyA (LBL_2127).
  2-Phospho-D-glycerate <=> Phosphoenolpyruvate. 2-Phospho-D-glycerate <=> Phosphoenolpyruvate + H2O (R00658, EC 4.2.1.11). Catalysed by enolase 1/2/3: eno (LBL_1785).
  trans-Cinnamate <=> cis-3-(3-Carboxyethenyl)-3,5-cyclohexadiene-1,2-diol. trans-Cinnamate + Oxygen + NADH + H+ <=> cis-3-(3-Carboxyethenyl)-3,5-cyclohexadiene-1,2-diol + NAD+ (R06783, EC 1.14.12.19). Catalysed by 3-phenylpropionate/trans-cinnamate dioxygenase ferredoxin component: nirD (LBL_0668).
  2-(1,2-Epoxy-1,2-dihydrophenyl)acetyl-CoA <=> 2-Oxepin-2(3H)-ylideneacetyl-CoA (R09837, EC 5.3.3.18). Catalysed by 2-(1,2-epoxy-1,2-dihydrophenyl)acetyl-CoA isomerase: LBL_2204.
  3-Oxo-5,6-dehydrosuberyl-CoA <=> 5-Carboxy-2-pentenoyl-CoA. 3-Oxo-5,6-dehydrosuberyl-CoA + CoA <=> 5-Carboxy-2-pentenoyl-CoA + Acetyl-CoA (R09839, EC 2.3.1.223). Catalysed by 2-(1,2-epoxy-1,2-dihydrophenyl)acetyl-CoA isomerase: LBL_2204.
  3-Oxoadipyl-CoA <=> Succinyl-CoA. Succinyl-CoA + Acetyl-CoA <=> CoA + 3-Oxoadipyl-CoA (R00829, EC 2.3.1.16). Catalysed by acetyl-CoA acyltransferase: paaJ-3.
  Acetate <=> Acetyl-CoA. ATP + Acetate + CoA <=> AMP + Diphosphate + Acetyl-CoA (R00235, EC 6.2.1.1). Catalysed by acetyl-CoA synthetase: acsA (LBL_0125).
  10-Formyltetrahydrofolate <=> 5,10-Methenyltetrahydrofolate. 5,10-Methenyltetrahydrofolate + H2O <=> 10-Formyltetrahydrofolate + H+ (R01655, EC 3.5.4.9). Catalysed by methylenetetrahydrofolate dehydrogenase (NADP+) / methenyltetrahydrofolate cyclohydrolase: folD (LBL_1870).
  5,10-Methenyltetrahydrofolate <=> 5,10-Methylenetetrahydrofolate. 5,10-Methylenetetrahydrofolate + NADP+ <=> 5,10-Methenyltetrahydrofolate + NADPH (R01220, EC 1.5.1.5). Catalysed by methylenetetrahydrofolate dehydrogenase (NADP+) / methenyltetrahydrofolate cyclohydrolase: folD.
  5,10-Methylenetetrahydrofolate <=> 5-Methyltetrahydrofolate. 5-Methyltetrahydrofolate + NAD+ <=> 5,10-Methylenetetrahydrofolate + NADH + H+ (R07168, EC 1.5.1.54). Catalysed by methylenetetrahydrofolate reductase (NADH): metF (LBL_4004).
  (2R)-3-Sulfolactate <=> 3-Sulfopyruvate. (2R)-3-Sulfolactate + NAD+ <=> 3-Sulfopyruvate + NADH + H+ (R07136, EC 1.1.1.37). Catalysed by malate dehydrogenase: mdh.
  L-Aspartate <=> 4-Phospho-L-aspartate. ATP + L-Aspartate <=> ADP + 4-Phospho-L-aspartate (R00480, EC 2.7.2.4). Catalysed by aspartate kinase: lysC (LBL_2541).
  4-Phospho-L-aspartate <=> L-Aspartate 4-semialdehyde. L-Aspartate 4-semialdehyde + Orthophosphate + NADP+ <=> 4-Phospho-L-aspartate + NADPH + H+ (R02291, EC 1.2.1.11). Catalysed by aspartate-semialdehyde dehydrogenase: asd (LBL_4269).
  D-Fructose 6-phosphate <=> D-Fructose 1,6-bisphosphate. ATP + D-Fructose 6-phosphate <=> ADP + D-Fructose 1,6-bisphosphate (R00756, EC 2.7.1.11). Catalysed by 6-phosphofructokinase 1: pfkA (LBL_4110).
  Oxaloacetate <=> Phosphoenolpyruvate. ATP + Oxaloacetate <=> ADP + Phosphoenolpyruvate + CO2 (R00341, EC 4.1.1.49). Catalysed by phosphoenolpyruvate carboxykinase (ATP): pckA (LBL_0282).
  Sulfate <=> Adenylyl sulfate. ATP + Sulfate <=> Diphosphate + Adenylyl sulfate (R00529, EC 2.7.7.4). Catalysed by sulfate adenylyltransferase subunit 1: cysN (LBL_0231); sulfate adenylyltransferase subunit 2: cysH-2 (LBL_0230).
  3'-Phosphoadenylyl sulfate <=> Sulfite. Thioredoxin + 3'-Phosphoadenylyl sulfate <=> Thioredoxin disulfide + Sulfite + Adenosine 3',5'-bisphosphate (R02021, EC 1.8.4.8). Catalysed by phosphoadenosine phosphosulfate reductase: cysH-1 (LBL_0229).
  Sulfite <=> Hydrogen sulfide. Hydrogen sulfide + 3 NADP+ + 3 H2O <=> Sulfite + 3 NADPH + 3 H+ (R00858, EC 1.8.1.2). Catalysed by sulfite reductase (NADPH) hemoprotein beta-component: cysI (LBL_0234).
  Nitrite <=> Nitric oxide. Nitric oxide + H2O + Ferricytochrome c <=> Nitrite + Ferrocytochrome c + H+ (R00783, EC 1.7.2.1). Catalysed by nitrite reductase (NO-forming): LBL_1157.
  Nitrite <=> Nitric oxide. Nitric oxide + H2O + Oxidized azurin <=> Nitrite + Reduced azurin + H+ (R00785, EC 1.7.2.1). Catalysed by nitrite reductase (NO-forming): LBL_1157.
  (Z)-But-2-ene-1,2,3-tricarboxylate <=> (2S,3R)-3-Hydroxybutane-1,2,3-tricarboxylate. (2S,3R)-3-Hydroxybutane-1,2,3-tricarboxylate <=> (Z)-But-2-ene-1,2,3-tricarboxylate + H2O (R04425, EC 4.2.1.99). Catalysed by aconitate hydratase A / 2-methylisocitrate dehydratase: acnA.
  Acetaldehyde <=> Acetate. Acetaldehyde + NAD+ + H2O <=> Acetate + NADH + H+ (R00710, EC 1.2.1.3). Catalysed by aldehyde dehydrogenase (NAD+): LBL_2614.
  Pyruvate <=> Phosphoenolpyruvate. ATP + Pyruvate <=> ADP + Phosphoenolpyruvate (R00200, EC 2.7.1.40). Catalysed by pyruvate kinase: pykF (LBL_0819), pykF (LBL_4267).
  Pyruvate <=> Acetyl-CoA. Pyruvate + CoA + NAD+ <=> Acetyl-CoA + CO2 + NADH + H+ (R00209, EC 1.2.1.104). Catalysed by pyruvate dehydrogenase E1 component subunit alpha: acoA (LBL_1318); pyruvate dehydrogenase E1 component subunit beta: acoB (LBL_1317); dihydrolipoyl dehydrogenase: lpdA-2 (LBL_1013), lpdA-1 (LBL_2121); pyruvate dehydrogenase E2 component (dihydrolipoyllysine-residue acetyltransferase): LBL_1316.
  L-Glutamate <=> L-Glutamine. 2 L-Glutamate + NADP+ <=> L-Glutamine + 2-Oxoglutarate + NADPH + H+ (R00114, EC 1.4.1.13). Catalysed by glutamate synthase (NADPH) large chain: gltB.
  2-Oxoglutarate <=> Succinyl-CoA. 2-Oxoglutarate + CoA + NAD+ <=> Succinyl-CoA + CO2 + NADH + H+ (R08549, EC 1.2.1.105). Catalysed by 2-oxoglutarate dehydrogenase E1 component: sucA (LBL_2120); dihydrolipoyl dehydrogenase: lpdA-2, lpdA-1; 2-oxoglutarate dehydrogenase E2 component (dihydrolipoamide succinyltransferase): aceF (LBL_2122).
  L-Glutamyl-tRNA(Glu) <=> (S)-4-Amino-5-oxopentanoate. L-Glutamyl-tRNA(Glu) + NADPH + H+ <=> (S)-4-Amino-5-oxopentanoate + tRNA(Glu) + NADP+ (R04109, EC 1.2.1.70). Catalysed by glutamyl-tRNA reductase: hemA (LBL_4008).
  (S)-4-Amino-5-oxopentanoate <=> 5-Aminolevulinate. 5-Aminolevulinate <=> (S)-4-Amino-5-oxopentanoate (R02272, EC 5.4.3.8). Catalysed by glutamate-1-semialdehyde 2,1-aminomutase: hemL (LBL_4011).
  5-Aminolevulinate <=> Porphobilinogen. 2 5-Aminolevulinate <=> Porphobilinogen + 2 H2O (R00036, EC 4.2.1.24). Catalysed by porphobilinogen synthase: hemB (LBL_4010).
  Porphobilinogen <=> Hydroxymethylbilane. 4 Porphobilinogen + H2O <=> Hydroxymethylbilane + 4 Ammonia (R00084, EC 2.5.1.61). Catalysed by hydroxymethylbilane synthase: hemCD (LBL_4009).
  Uroporphyrinogen III <=> Precorrin 2. 2 S-Adenosyl-L-methionine + Uroporphyrinogen III <=> 2 S-Adenosyl-L-homocysteine + Precorrin 2 (R03194, EC 2.1.1.107). Catalysed by uroporphyrin-III C-methyltransferase: LBL_0232.
  3-Phospho-D-glycerate <=> 3-Phosphonooxypyruvate. 3-Phospho-D-glycerate + NAD+ <=> 3-Phosphonooxypyruvate + NADH + H+ (R01513, EC 1.1.1.95). Catalysed by D-3-phosphoglycerate dehydrogenase / 2-oxoglutarate reductase: LBL_1720.
  Glycerone phosphate <=> Methylglyoxal. Glycerone phosphate <=> Methylglyoxal + Orthophosphate (R01016, EC 4.2.3.3). Catalysed by methylglyoxal synthase: mgsA (LBL_0886).
  D-Ribose 5-phosphate <=> 5-Phospho-alpha-D-ribose 1-diphosphate. ATP + D-Ribose 5-phosphate <=> AMP + 5-Phospho-alpha-D-ribose 1-diphosphate (R01049, EC 2.7.6.1). Catalysed by ribose-phosphate pyrophosphokinase: prsA (LBL_0525).
  L-Serine <=> O-Acetyl-L-serine. L-Serine + Acetyl-CoA <=> O-Acetyl-L-serine + CoA (R00586, EC 2.3.1.30). Catalysed by serine O-acetyltransferase: cysE (LBL_3007).
  Hydrogen sulfide + O-Acetyl-L-serine <=> Acetate + L-Cysteine. O-Acetyl-L-serine + Hydrogen sulfide <=> L-Cysteine + Acetate (R00897, EC 2.5.1.47). Catalysed by cysteine synthase: cysK-1 (LBL_1148), cysK-2 (LBL_1278).
  L-Serine <=> 5,10-Methylenetetrahydromethanopterin. L-Serine + 5,6,7,8-Tetrahydromethanopterin <=> 5,10-Methylenetetrahydromethanopterin + Glycine + H2O (R09099, EC 2.1.2.1). Catalysed by glycine hydroxymethyltransferase: glyA.
  2-Phospho-D-glycerate <=> 3-Phospho-D-glycerate (R01518, EC 5.4.2.12). Catalysed by 2,3-bisphosphoglycerate-independent phosphoglycerate mutase: gpmI (LBL_0199).
  alpha-D-Glucose 6-phosphate <=> beta-D-Fructose 6-phosphate (R02740, EC 5.3.1.9). Catalysed by glucose-6-phosphate isomerase: pgi.
  4-Hydroxybenzoate <=> Phenol. 4-Hydroxybenzoate <=> Phenol + CO2 (R01238, EC 4.1.1.61). Catalysed by flavin prenyltransferase: ubiX (LBL_1516); 4-hydroxybenzoate decarboxylase subunit C: ubiD (LBL_1522).
  L-Aspartate 4-semialdehyde <=> (2S,4S)-4-Hydroxy-2,3,4,5-tetrahydrodipicolinate. L-Aspartate 4-semialdehyde + Pyruvate <=> (2S,4S)-4-Hydroxy-2,3,4,5-tetrahydrodipicolinate + H2O (R10147, EC 4.3.3.7). Catalysed by 4-hydroxy-tetrahydrodipicolinate synthase: dapA (LBL_0911).
  3-Oxopimeloyl-CoA <=> Glutaryl-CoA. 3-Oxopimeloyl-CoA + CoA <=> Glutaryl-CoA + Acetyl-CoA (R05586, EC 2.3.1.16). Catalysed by acetyl-CoA acyltransferase: paaJ-3.
  Ammonia <=> L-Glutamine. ATP + L-Glutamate + Ammonia <=> ADP + Orthophosphate + L-Glutamine (R00253, EC 6.3.1.2). Catalysed by glutamine synthetase: glnA (LBL_1991).
  O-Succinyl-L-homoserine + Hydrogen sulfide <=> L-Homocysteine + Succinate (R01288, EC 2.5.1.48). Catalysed by cystathionine gamma-synthase: LBL_0043.
  Thiosulfate <=> Sulfite. Thiosulfate + Cyanide ion <=> Sulfite + Thiocyanate (R01931, EC 2.8.1.1). Catalysed by thiosulfate/3-mercaptopyruvate sulfurtransferase: sseA (LBL_1000).
  D-Glucose 1-phosphate <=> UDP-glucose. UTP + D-Glucose 1-phosphate <=> Diphosphate + UDP-glucose (R00289, EC 2.7.7.9). Catalysed by UTP--glucose-1-phosphate uridylyltransferase: LBL_4129.
  UDP-glucose <=> UDP-glucuronate. UDP-glucose + H2O + 2 NAD+ <=> UDP-glucuronate + 2 NADH + 2 H+ (R00286, EC 1.1.1.22). Catalysed by UDPglucose 6-dehydrogenase: ugd (LBL_2074).
  O-Phospho-L-serine <=> L-Serine. O-Phospho-L-serine + H2O <=> L-Serine + Orthophosphate (R00582, EC 3.1.3.3). Catalysed by phosphoserine phosphatase: serB (LBL_1416).
  Ethanol <=> Acetaldehyde. Ethanol + NAD+ <=> Acetaldehyde + NADH + H+ (R00754, EC 1.1.1.1). Catalysed by alcohol dehydrogenase, propanol-preferring: LBL_0749.
  D-Fructose 1-phosphate <=> Glycerone phosphate. D-Fructose 1-phosphate <=> Glycerone phosphate + D-Glyceraldehyde (R02568, EC 4.1.2.13). Catalysed by fructose-bisphosphate aldolase, class I: LBL_1147.
  beta-D-Glucose <=> beta-D-Glucose 6-phosphate. ATP + beta-D-Glucose <=> ADP + beta-D-Glucose 6-phosphate (R01600, EC 2.7.1.2). Catalysed by glucokinase: LBL_2167.
  alpha-D-Glucose <=> alpha-D-Glucose 6-phosphate. ATP + alpha-D-Glucose <=> ADP + alpha-D-Glucose 6-phosphate (R01786, EC 2.7.1.2). Catalysed by glucokinase: LBL_2167.
  D-Glucose 1-phosphate <=> alpha-D-Glucose 6-phosphate (R00959, EC 5.4.2.2). Catalysed by phosphoglucomutase: manB-2 (LBL_1423).
  Benzoyl phosphate <=> Benzoate. Benzoyl phosphate + H2O <=> Benzoate + Orthophosphate (R01421, EC 3.6.1.7). Catalysed by acylphosphatase: acyP (LBL_2661).
  Cholesterol <=> Cholest-4-en-3-one. Cholesterol + Oxygen <=> Cholest-4-en-3-one + Hydrogen peroxide (R01459, EC 1.1.3.6). Catalysed by cholesterol oxidase: LBL_0185, LBL_2806.
  Pyridoxamine <=> Pyridoxal. Pyridoxamine + H2O + Oxygen <=> Pyridoxal + Ammonia + Hydrogen peroxide (R01710, EC 1.4.3.5). Catalysed by pyridoxamine 5'-phosphate oxidase: pdxH (LBL_2135).
  Pyridoxine <=> Pyridoxal. Pyridoxine + Oxygen <=> Pyridoxal + Hydrogen peroxide (R01711, EC 1.4.3.5). Catalysed by pyridoxamine 5'-phosphate oxidase: pdxH.
  L-Homoserine <=> O-Phospho-L-homoserine. ATP + L-Homoserine <=> ADP + O-Phospho-L-homoserine (R01771, EC 2.7.1.39). Catalysed by homoserine kinase: thrB (LBL_1406).
  O-Phospho-L-homoserine <=> L-Threonine. O-Phospho-L-homoserine + H2O <=> L-Threonine + Orthophosphate (R01466, EC 4.2.3.1). Catalysed by threonine synthase: thrC (LBL_0563).
  L-Homoserine <=> L-Aspartate 4-semialdehyde. L-Homoserine + NAD+ <=> L-Aspartate 4-semialdehyde + NADH + H+ (R01773, EC 1.1.1.3). Catalysed by homoserine dehydrogenase: thrA (LBL_0219).
  L-Homoserine <=> L-Aspartate 4-semialdehyde. L-Homoserine + NADP+ <=> L-Aspartate 4-semialdehyde + NADPH + H+ (R01775, EC 1.1.1.3). Catalysed by homoserine dehydrogenase: thrA.
  L-Homoserine <=> O-Succinyl-L-homoserine. Succinyl-CoA + L-Homoserine <=> CoA + O-Succinyl-L-homoserine (R01777, EC 2.3.1.46). Catalysed by homoserine O-acetyltransferase/O-succinyltransferase: metX (LBL_1340).
  LL-2,6-Diaminoheptanedioate <=> meso-2,6-Diaminoheptanedioate (R02735, EC 5.1.1.7). Catalysed by diaminopimelate epimerase: dapF (LBL_3025).
  meso-2,6-Diaminoheptanedioate <=> L-Lysine. meso-2,6-Diaminoheptanedioate <=> L-Lysine + CO2 (R00451, EC 4.1.1.20). Catalysed by diaminopimelate decarboxylase: lysA (LBL_2795).
  D-Allose 6-phosphate <=> D-Allulose 6-phosphate (R09030, EC 5.3.1.6). Catalysed by ribose 5-phosphate isomerase B: rpiB.
  3-Hydroxy-3-(4-methylpent-3-en-1-yl)glutaryl-CoA <=> 7-Methyl-3-oxo-6-octenoyl-CoA. 3-Hydroxy-3-(4-methylpent-3-en-1-yl)glutaryl-CoA <=> 7-Methyl-3-oxo-6-octenoyl-CoA + Acetate (R08090, EC 4.1.3.4). Catalysed by hydroxymethylglutaryl-CoA lyase: leuA-4 (LBL_2733).
  7-Methyl-3-oxo-6-octenoyl-CoA <=> 5-Methylhex-4-enoyl-CoA + Acetyl-CoA. 7-Methyl-3-oxo-6-octenoyl-CoA + CoA <=> 5-Methylhex-4-enoyl-CoA + Acetyl-CoA (R08091, EC 2.3.1.16). Catalysed by acetyl-CoA acyltransferase: paaJ-3.
  5-Methyl-3-oxo-4-hexenoyl-CoA <=> 3-Methylcrotonyl-CoA. 5-Methyl-3-oxo-4-hexenoyl-CoA + CoA <=> 3-Methylcrotonyl-CoA + Acetyl-CoA (R08095, EC 2.3.1.16). Catalysed by acetyl-CoA acyltransferase: paaJ-3.
  O-Phospho-L-serine <=> 3-Phosphonooxypyruvate. O-Phospho-L-serine + 2-Oxoglutarate <=> 3-Phosphonooxypyruvate + L-Glutamate (R04173, EC 2.6.1.52). Catalysed by phosphoserine aminotransferase: serC (LBL_0318).
  2,3,4,5-Tetrahydrodipicolinate <=> (2S,4S)-4-Hydroxy-2,3,4,5-tetrahydrodipicolinate. 2,3,4,5-Tetrahydrodipicolinate + NAD+ + H2O <=> (2S,4S)-4-Hydroxy-2,3,4,5-tetrahydrodipicolinate + NADH + H+ (R04198, EC 1.17.1.8). Catalysed by 4-hydroxy-tetrahydrodipicolinate reductase: dapB (LBL_0912).
  2,3,4,5-Tetrahydrodipicolinate <=> (2S,4S)-4-Hydroxy-2,3,4,5-tetrahydrodipicolinate. 2,3,4,5-Tetrahydrodipicolinate + NADP+ + H2O <=> (2S,4S)-4-Hydroxy-2,3,4,5-tetrahydrodipicolinate + NADPH + H+ (R04199, EC 1.17.1.8). Catalysed by 4-hydroxy-tetrahydrodipicolinate reductase: dapB.
  N-Succinyl-LL-2,6-diaminoheptanedioate <=> N-Succinyl-2-L-amino-6-oxoheptanedioate. N-Succinyl-LL-2,6-diaminoheptanedioate + 2-Oxoglutarate <=> N-Succinyl-2-L-amino-6-oxoheptanedioate + L-Glutamate (R04475, EC 2.6.1.17). Catalysed by acetylornithine/N-succinyldiaminopimelate aminotransferase: argD (LBL_1422).
  Chloroacetaldehyde <=> Chloroacetic acid. Chloroacetaldehyde + NAD+ + H2O <=> Chloroacetic acid + NADH + H+ (R05286, EC 1.2.1.3). Catalysed by aldehyde dehydrogenase (NAD+): LBL_2614.
  Chloroacetic acid <=> Glycolate. Chloroacetic acid + H2O <=> Glycolate + Hydrochloric acid (R05287, EC 3.8.1.2). Catalysed by 2-haloacid dehalogenase: LBL_2056, LBL_3023.
  trans-3-Chloro-2-propene-1-ol <=> trans-3-Chloroallyl aldehyde. trans-3-Chloro-2-propene-1-ol + NAD+ <=> trans-3-Chloroallyl aldehyde + NADH + H+ (R05233, EC 1.1.1.1). Catalysed by alcohol dehydrogenase, propanol-preferring: LBL_0749.
  trans-3-Chloroallyl aldehyde <=> trans-3-Chloroacrylic acid. trans-3-Chloroallyl aldehyde + H2O <=> trans-3-Chloroacrylic acid + 2 H+ (R05237, EC 1.2.1.3). Catalysed by aldehyde dehydrogenase (NAD+): LBL_2614.
  cis-3-Chloro-2-propene-1-ol <=> cis-3-Chloroallyl aldehyde. cis-3-Chloro-2-propene-1-ol + NAD+ <=> cis-3-Chloroallyl aldehyde + NADH + H+ (R05234, EC 1.1.1.1). Catalysed by alcohol dehydrogenase, propanol-preferring: LBL_0749.
  cis-3-Chloroallyl aldehyde <=> cis-3-Chloroacrylic acid. cis-3-Chloroallyl aldehyde + H2O <=> cis-3-Chloroacrylic acid + 2 H+ (R05238, EC 1.2.1.3). Catalysed by aldehyde dehydrogenase (NAD+): LBL_2614.
  Benzoylacetyl-CoA <=> Benzoyl-CoA. Benzoylacetyl-CoA + CoA <=> Benzoyl-CoA + Acetyl-CoA (R05506, EC 2.3.1.16). Catalysed by acetyl-CoA acyltransferase: paaJ-3.
  Phenylpropanoate <=> cis-3-(Carboxy-ethyl)-3,5-cyclo-hexadiene-1,2-diol. Phenylpropanoate + Oxygen + NADH + H+ <=> cis-3-(Carboxy-ethyl)-3,5-cyclo-hexadiene-1,2-diol + NAD+ (R06782, EC 1.14.12.19). Catalysed by 3-phenylpropionate/trans-cinnamate dioxygenase ferredoxin component: nirD.
  N-Cyclohexylformamide <=> Cyclohexyl isocyanide. N-Cyclohexylformamide <=> Cyclohexyl isocyanide + H2O (R05771, EC 4.2.1.103). Catalysed by cyclohexyl-isocyanide hydratase: LBL_2610.
  1-Hydroxymethylnaphthalene <=> 1-Naphthaldehyde. 1-Hydroxymethylnaphthalene + NAD+ <=> 1-Naphthaldehyde + NADH + H+ (R06917, EC 1.1.1.1). Catalysed by alcohol dehydrogenase, propanol-preferring: LBL_0749.
  (2-Naphthyl)methanol <=> 2-Naphthaldehyde. (2-Naphthyl)methanol + NAD+ <=> 2-Naphthaldehyde + NADH + H+ (R06927, EC 1.1.1.1). Catalysed by alcohol dehydrogenase, propanol-preferring: LBL_0749.
  3,24-Dioxocholest-4-en-26-oyl-CoA <=> 3-Oxochol-4-en-24-oyl-CoA. 3,24-Dioxocholest-4-en-26-oyl-CoA + CoA <=> 3-Oxochol-4-en-24-oyl-CoA + Propanoyl-CoA (R13467, EC 2.3.1.16). Catalysed by acetyl-CoA acyltransferase: paaJ-3.
  3,22-Dioxochol-4-en-24-oyl-CoA <=> 3-Oxopregnene-20-carboxyl-CoA. 3,22-Dioxochol-4-en-24-oyl-CoA + CoA <=> 3-Oxopregnene-20-carboxyl-CoA + Acetyl-CoA (R13471, EC 2.3.1.16). Catalysed by acetyl-CoA acyltransferase: paaJ-3.
  3-[(3aS,4S,5R,7aS)-5-Hydroxy-7a-methyl-1-oxooctahydro-1H-inden-4-yl]-3-oxopropanoyl-CoA <=> (3aS,4S,5R,7aS)-5-Hydroxy-7a-methyl-1-oxooctahydro-1H-indene-4-carboxyl-CoA + Acetyl-CoA. 3-[(3aS,4S,5R,7aS)-5-Hydroxy-7a-methyl-1-oxooctahydro-1H-inden-4-yl]-3-oxopropanoyl-CoA + CoA <=> (3aS,4S,5R,7aS)-5-Hydroxy-7a-methyl-1-oxooctahydro-1H-indene-4-carboxyl-CoA + Acetyl-CoA (R13479, EC 2.3.1.16). Catalysed by acetyl-CoA acyltransferase: paaJ-3.
  9-Carboxy-6-methyl-3,7-dioxononanoyl-CoA <=> 7-Carboxy-4-methyl-5-oxoheptanoyl-CoA. 9-Carboxy-6-methyl-3,7-dioxononanoyl-CoA + CoA <=> 7-Carboxy-4-methyl-5-oxoheptanoyl-CoA + Acetyl-CoA (R13483, EC 2.3.1.16). Catalysed by acetyl-CoA acyltransferase: paaJ-3.

[Other genes on the map]
  caiB (LBL_2513): alpha-methylacyl-CoA racemase [K01796; EC 5.1.99.4]

[Modules complete in this genome]
  Pentose phosphate pathway, non-oxidative phase, fructose-6P => ribose-5P (M00007)

[Related pathways]
  Glycolysis / Gluconeogenesis; Citrate cycle (TCA cycle); Pentose phosphate pathway; Fructose and mannose metabolism; Ascorbate and aldarate metabolism; Purine metabolism; Glycine, serine and threonine metabolism; Lysine biosynthesis; Lysine degradation; Tyrosine metabolism; Phenylalanine metabolism; Benzoate degradation; Inositol phosphate metabolism; Pyruvate metabolism; Chloroalkane and chloroalkene degradation; Naphthalene degradation; Aminobenzoate degradation; Glyoxylate and dicarboxylate metabolism; Methane metabolism; Carbon fixation by Calvin cycle; Other carbon fixation pathways; Vitamin B6 metabolism; Nicotinate and nicotinamide metabolism; Pinene, camphor and geraniol degradation; Nitrogen metabolism; Sulfur metabolism
